aerobic respiration III (alternative oxidase pathway) in Isoalcanivorax pacificus
Subsystem of Alcanivorax-pacificus (paromita98/RECONSTRUCTION-OF-GENOME-SCALE-METABOLIC-MODEL), a genome-scale metabolic model of Isoalcanivorax pacificus. It holds 19 reactions and 10 genes.

reaction | equation | compartment | EC | gene rule | PMID
quinone reductase | H+ + NADH + Menaquinone 7 => NAD + mql7 | cytosol | 7.1.1.2, 1.6.5.3 | NZ_CP004387_1_2672573_2674123 or NZ_CP004387_1_3885509_3886102 | -
NADH:ubiquinone oxidoreductase | H+ + NADH + Q => NAD + QH2 | cytosol | 7.1.1.2, 1.6.5.3 | (NZ_CP004387_1_2237000_2235786 and NZ_CP004387_1_2237654_2237043 and NZ_CP004387_1_2238341_2237721 and NZ_CP004387_1_2239140_2238376 and NZ_CP004387_1_2240390_2239161 and NZ_CP004387_1_2241739_2240396) or NZ_CP004387_1_2672573_2674123 | -
NADH dehydrogenase (ubiquinone-8 & 3 protons) (periplasm) | 5 H+ [cytosol] + NADH [cytosol] + Ubiquinone-8 [cytosol] <=> NAD [cytosol] + 4 H+ [extracellular space] + Ubiquinol-8 [cytosol] | several | 7.1.1.2, 1.6.5.3 | NZ_CP004387_1_2672573_2674123 | -
dihydronicotinamide adenine dinucleotide-coenzyme Q reductase | H+ + NADH + Ubiquinone-8 => NAD + Ubiquinol-8 | cytosol | 7.1.1.2, 1.6.5.3 | NZ_CP004387_1_2672573_2674123 | -
Complex I dehydrogenase | H+ + NADH + Ubiquinone-6 => NAD + Ubiquinol-6 | cytosol | 7.1.1.2, 1.6.5.3 | NZ_CP004387_1_2672573_2674123 | -
NADH dehydrogenase (menaquinone-7 & 4 protons) | 5 H+ [cytosol] + NADH [cytosol] + Menaquinone 7 [cytosol] => NAD [cytosol] + 4 H+ [extracellular space] + mql7 [cytosol] | several | 7.1.1.2, 1.6.5.3 | NZ_CP004387_1_2672573_2674123 | -
NADH dehydrogenase (methylmenaquinone-7 & 4 protons) | 5 H+ [cytosol] + NADH [cytosol] + methylmenaquinone 7 [cytosol] <=> NAD [cytosol] + 4 H+ [extracellular space] + methymenaquinol 7 [cytosol] | several | 7.1.1.2, 1.6.5.3 | NZ_CP004387_1_2672573_2674123 | -
fumarate reductase | Fumarate + Menaquinol 8 => Succinate + Menaquinone 8 | cytosol | 1.3.5.1 | NZ_CP004387_1_1780771_1782543 or NZ_CP004387_1_1782562_1783269 | -
fumarate reductase complex (i.e. FRD, involved in anaerobic respiration, repressed in aerobic respiration) | Succinate + Ubiquinone-8 => Fumarate + Ubiquinol-8 | cytosol | 1.3.5.1 | NZ_CP004387_1_1780771_1782543 or NZ_CP004387_1_1782562_1783269 | -
fumarate reductase | Fumarate + 2-Demethylmenaquinol 8 => Succinate + 2-Demethylmenaquinone 8 | cytosol | 1.3.5.1 | NZ_CP004387_1_1780771_1782543 or NZ_CP004387_1_1782562_1783269 | -
Succinic dehydrogenase | Succinate + Ubiquinone-6 => Fumarate + Ubiquinol-6 | cytosol | 1.3.5.1 | NZ_CP004387_1_1780771_1782543 or NZ_CP004387_1_1782562_1783269 | -
succinate dehydrogenase (menaquinol 7:0 proton) | Fumarate [cytosol] + mql7 [extracellular space] <=> Succinate [cytosol] + Menaquinone 7 [extracellular space] | several | 1.3.5.1 | NZ_CP004387_1_1780771_1782543 or NZ_CP004387_1_1782562_1783269 | -
succinate dehydrogenase (methylmenaquinol 7: 0proton) | Fumarate [cytosol] + methymenaquinol 7 [extracellular space] => Succinate [cytosol] + methylmenaquinone 7 [extracellular space] | several | 1.3.5.1 | NZ_CP004387_1_1780771_1782543 or NZ_CP004387_1_1782562_1783269 | -
quinone reductase | H+ + NADH + 2-Demethylmenaquinone 8 => NAD + 2-Demethylmenaquinol 8 | cytosol | 7.1.1.2, 1.6.5.3 | NZ_CP004387_1_2672573_2674123 or NZ_CP004387_1_3885509_3886102 | -
NADH dehydrogenase (demethylmenaquinone-8 & 3 protons) (periplasm) | NAD [cytosol] + 3 H+ [extracellular space] + 2-Demethylmenaquinol 8 [cytosol] => 4 H+ [cytosol] + NADH [cytosol] + 2-Demethylmenaquinone 8 [cytosol] | several | 7.1.1.2, 1.6.5.3 | NZ_CP004387_1_2672573_2674123 | -
NADH dehydrogenase (demethylmenaquinone-8 & 2.8 protons) | 3.8 H+ [cytosol] + NADH [cytosol] + 2-Demethylmenaquinone 8 [cytosol] => NAD [cytosol] + 2.8 H+ [extracellular space] + 2-Demethylmenaquinol 8 [cytosol] | several | 7.1.1.2, 1.6.5.3 | NZ_CP004387_1_2672573_2674123 | -
NADH dehydrogenase (menaquinone-8 & 0 protons) | H+ + NADH + Menaquinone 8 => NAD + Menaquinol 8 | cytosol | 7.1.1.2, 1.6.5.3 | NZ_CP004387_1_2672573_2674123 | -
NADH dehydrogenase (menaquinone-8 & 3 protons) (periplasm) | NAD [cytosol] + 3 H+ [extracellular space] + Menaquinol 8 [cytosol] => 4 H+ [cytosol] + NADH [cytosol] + Menaquinone 8 [cytosol] | several | 7.1.1.2, 1.6.5.3 | NZ_CP004387_1_2672573_2674123 | -
NADH dehydrogenase (menaquinone-8 & 2 protons) | 3 H+ [cytosol] + NADH [cytosol] + Menaquinone 8 [cytosol] => NAD [cytosol] + 2 H+ [extracellular space] + Menaquinol 8 [cytosol] | several | 7.1.1.2, 1.6.5.3 | NZ_CP004387_1_2672573_2674123 | -

Genes: NZ_CP004387_1_2672573_2674123, NZ_CP004387_1_3885509_3886102, NZ_CP004387_1_2237000_2235786, NZ_CP004387_1_2237654_2237043, NZ_CP004387_1_2238341_2237721, NZ_CP004387_1_2239140_2238376, NZ_CP004387_1_2240390_2239161, NZ_CP004387_1_2241739_2240396, NZ_CP004387_1_1780771_1782543, NZ_CP004387_1_1782562_1783269